One subsystem of Model Exported from COBRA Toolbox (duartetorreserick/Genome-scale_metabolic_reconstruction), a genome-scale metabolic model of an organism or community that the file does not name: 4 reactions and 3 genes.
The model file names no subsystems; reactions are grouped by the subsystem or pathway that their identifiers have in BiGG, VMH, KEGG or MetaCyc, so a group may be only a fragment of its pathway.

1. ATP:pyridoxal 5'-phosphotransferase, EC 2.7.1.35
   ATP + pyridoxamine → H+ + ADP + pyridoxamine 5'-phosphate  (cytosol)
   Rhea 25105; KEGG R02493

2. ATP:pyridoxal 5'-phosphotransferase, EC 2.7.1.35
   ATP + pyridoxal → H+ + ADP + pyridoxal 5'-phosphate  (cytosol)
   Genes: G_PHVUL.001G232200
   Rhea 10225; KEGG R00174

3. ATP:pyridoxal 5'-phosphotransferase, EC 2.7.1.35
   ATP + pyridoxine → H+ + ADP + pyridoxine 5'-phosphate  (cytosol)
   Rhea 25109; KEGG R01909

4. Pyridoxine 5-phosphate:oxygen oxidoreductase (deaminating), EC 1.4.3.5
   oxygen + pyridoxine 5'-phosphate → pyridoxal 5'-phosphate + hydrogen peroxide  (cytosol)
   Genes: G_PHVUL.010G115400 or G_PHVUL.009G037700
   Rhea 15150; KEGG R00278

Genes: G_PHVUL.010G115400, G_PHVUL.009G037700, G_PHVUL.001G232200

Subsystem: pyridoxal 5'-phosphate salvage I